A KEGG organism pathway
Organism: Polaribacter sp. BM10 (Prokaryotes > Bacteria > Bacteroidota > Polaribacter)
The steps and any description are KEGG's general ones. This genome's genes are matched to them by orthology.

Genes
* BXQ17_10670: DNA mismatch repair protein MutS [K03555]
* BXQ17_02700: DNA mismatch repair protein MutS [K07456]
* BXQ17_04220: DNA mismatch repair protein MutL [K03572]
* BXQ17_02220: ATP-dependent DNA helicase [K03657; EC 5.6.2.4]
* BXQ17_12390: single-stranded-DNA-specific exonuclease RecJ [K07462; EC 3.1.-.-]
* BXQ17_10300: single-stranded DNA-binding protein [K03111]
* BXQ17_11970: single-stranded DNA-binding protein [K03111]
* BXQ17_13375: DNA polymerase III subunit alpha [K02337; EC 2.7.7.7]
* BXQ17_01205: DNA polymerase III subunit beta [K02338; EC 2.7.7.7]
* BXQ17_04960: DNA polymerase III subunit gamma/tau [K02343; EC 2.7.7.7]
* BXQ17_01990: DNA polymerase III subunit delta [K02340; EC 2.7.7.7]
* BXQ17_09445: DNA polymerase III subunit delta' [K02341; EC 2.7.7.7]
* BXQ17_02055: DNA polymerase III subunit epsilon [K02342; EC 2.7.7.7]
* BXQ17_00690: DNA polymerase III subunit epsilon [K02342; EC 2.7.7.7]
* BXQ17_12855: DNA polymerase III subunit epsilon [K02342; EC 2.7.7.7]
* BXQ17_05630: DNA ligase (NAD(+)) LigA [K01972; EC 6.5.1.2]

Name of this pathway: Mismatch repair - Polaribacter sp. BM10
KEGG pathway pola03430
Class: Genetic Information Processing > Replication and repair

DNA mismatch repair (MMR) is a highly conserved biological pathway that plays a key role in maintaining genomic stability. MMR corrects DNA mismatches generated during DNA replication, thereby preventing mutations from becoming permanent in dividing cells. MMR also suppresses homologous recombination and was recently shown to play a role in DNA damage signaling. Defects in MMR are associated with genome-wide instability, predisposition to certain types of cancer including HNPCC, resistance to certain chemotherapeutic agents, and abnormalities in meiosis and sterility in mammalian systems. The Escherichia coli MMR pathway has been extensively studied and is well characterized. In E. coli, the mismatch-activated MutS-MutL-ATP complex licenses MutH to incise the nearest unmethylated GATC sequence. UvrD and an exonuclease generate a gap. This gap is filled by pol III and DNA ligase. The GATC sites are then methylated by Dam. Several human MMR proteins have been identified based on their homology to E. coli MMR proteins. These include human homologs of MutS and MutL. Although E. coli MutS and MutL proteins are homodimers, human MutS and MutL homologs are heterodimers. The role of hemimethylated dGATC sites as a signal for strand discrimination is not conserved from E. coli to human. Human MMR is presumed to be nick-directed in vivo, and is thought to discriminate daughter and template strands using a strand-specific nick.
